One subsystem of draftMeliloti (diCenzo-GC/Tn-Core), a genome-scale metabolic model of an organism or community that the file does not name: 33 reactions and 48 genes.
The model file names no subsystems; reactions are grouped by the subsystem or pathway that their identifiers have in BiGG, VMH, KEGG or MetaCyc, so a group may be only a fragment of its pathway.

1. trans-4-Hydroxy-L-proline 2-epimerase, EC 5.1.1.8
   trans-4-Hydroxy-L-proline ⇌ cis-4-Hydroxy-D-proline  (cytosol)
   Genes: smb20268
   Note: PROTEIN_ASSOCIATION:smb20268

2. Creatinine iminohydrolase, EC 3.5.4.1, 3.5.4.21
   H+ + H2O + Creatinine ⇌ NH3 + N-Methylhydantoin  (cytosol)
   Genes: smc00008
   Note: PROTEIN_ASSOCIATION:smc00008

3. 1-Pyrroline-4-hydroxy-2-carboxylate aminohydrolase (decyclizing), EC 3.5.4.22
   NH3 + 2,5-Dioxopentanoate → H+ + H2O + 1-Pyrroline-4-hydroxy-2-carboxylate  (cytosol)
   Genes: (smb20259 or smc03259) or smc01772
   Note: PROTEIN_ASSOCIATION:((smb20259 or smc03259) or smc01772)

4. gamma-glutamyl-gamma aminobutyric acid dehydrogenase, EC 1.2.1.-
   H2O + NADP + gamma-glutamyl-gamma-butyraldehyde → 2 H+ + NADPH + gamma-Glutamyl-GABA  (cytosol)
   Genes: smc04410
   Note: PROTEIN_ASSOCIATION:smc04410

5. L-Arginine iminohydrolase, EC 3.5.3.6
   H2O + L-Arginine → NH3 + Citrulline  (cytosol)
   Genes: (sma0693 or sma1670) or (sma1670 or sma0693)
   Note: PROTEIN_ASSOCIATION:((sma0693 or sma1670) or (sma1670 or sma0693))

6. N2-Acetyl-L-ornithine:2-oxoglutarate aminotransferase, EC 2.6.1.11
   2-Oxoglutarate + N-Acetylornithine ⇌ L-Glutamate + 2-Acetamido-5-oxopentanoate  (cytosol)
   Genes: smc02138
   Note: PROTEIN_ASSOCIATION:smc02138

7. ATP:L-glutamate 5-phosphotransferase, EC 2.7.2.11
   ATP + L-Glutamate ⇌ ADP + L-Glutamyl 5-phosphate  (cytosol)
   Genes: smc03776 or smc03252
   Note: PROTEIN_ASSOCIATION:(smc03776 or smc03252)

8. L glutamate 5 semialdehyde NADP plus 5 oxidoreductase phosphorylating, EC 1.2.1.41
   H+ + NADPH + L-Glutamyl 5-phosphate → Phosphate + NADP + L-Glutamate5-semialdehyde  (cytosol)
   Genes: smc03777
   Note: PROTEIN_ASSOCIATION:smc03777

9. L-glutamate 5-semialdehyde dehydratase (spontaneous)
   L-Glutamate5-semialdehyde → H+ + H2O + 1-Pyrroline-5-carboxylate  (cytosol)
   Genes: unknown gene
   Note: PROTEIN_ASSOCIATION:Unknown

10. Proline dehydrogenase, EC 1.5.99.8
   FAD + L-Proline ⇌ FADH2 + 1-Pyrroline-5-carboxylate  (cytosol)
   Genes: smc02181
   Note: PROTEIN_ASSOCIATION:smc02181

11. L-Proline:NADP+ 5-oxidoreductase, EC 1.5.1.2
   NADP + L-Proline ⇌ 2 H+ + NADPH + 1-Pyrroline-5-carboxylate  (cytosol)
   Genes: smb20003 or smc02677
   Note: PROTEIN_ASSOCIATION:(smb20003 or smc02677)

12. L-Proline:NAD+ 5-oxidoreductase, EC 1.5.1.2
   NAD + L-Proline ⇌ 2 H+ + NADH + 1-Pyrroline-5-carboxylate  (cytosol)
   Genes: smb20003 or smc02677
   Note: PROTEIN_ASSOCIATION:(smb20003 or smc02677)

13. L-Glutamate 5-semialdehyde:NAD+ oxidoreductase, EC 1.2.1.88, 1.5.1.12
   H2O + NAD + L-Glutamate5-semialdehyde → 2 H+ + L-Glutamate + NADH  (cytosol)
   Genes: smc02181
   Note: PROTEIN_ASSOCIATION:smc02181

14. Acetyl-CoA:L-glutamate N-acetyltransferase, EC 2.3.1.1
   Acetyl-CoA + L-Glutamate → H+ + CoA + N-Acetyl-L-glutamate  (cytosol)
   Genes: smc02450
   Note: PROTEIN_ASSOCIATION:smc02450

15. N2-Acetyl-L-ornithine:L-glutamate N-acetyltransferase, EC 2.3.1.35
   L-Glutamate + N-Acetylornithine ⇌ N-Acetyl-L-glutamate + Ornithine  (cytosol)
   Genes: smc02450
   Note: PROTEIN_ASSOCIATION:smc02450

16. L ornithine carboxy lyase putrescine forming, EC 4.1.1.17
   H+ + Ornithine → CO2 + Putrescine  (cytosol)
   Genes: sma0680 or smc00723
   Note: PROTEIN_ASSOCIATION:(sma0680 or smc00723)

17. L ornithine ammonia lyase cyclizing L proline forming, EC 4.3.1.12
   Ornithine → NH3 + L-Proline  (cytosol)
   Genes: sma0486 or smb21494 or smb20433 or sma1871
   Note: PROTEIN_ASSOCIATION:(sma0486 or smb21494 or smb20433 or sma1871)

18. proline racemase, EC 5.1.1.4
   L-Proline ⇌ D-Proline  (cytosol)
   Genes: smb20268
   Note: PROTEIN_ASSOCIATION:smb20268

19. N2-Acetyl-L-ornithine amidohydrolase, EC 3.5.1.14, 3.5.1.16
   H2O + N-Acetylornithine ⇌ Acetate + Ornithine  (cytosol)
   Genes: sma1836 or smc00486
   Note: PROTEIN_ASSOCIATION:(sma1836 or smc00486)

20. L Arginine 4 aminobutanoate amidinotransferase, EC 2.1.4.1
   L-Arginine + GABA ⇌ Ornithine + 4-Guanidinobutanoate  (cytosol)
   Genes: smc02495
   Note: PROTEIN_ASSOCIATION:smc02495

21. Carbamoyl-phosphate:L-ornithine carbamoyltransferase, EC 2.1.3.3
   Ornithine + Carbamoylphosphate → H+ + Phosphate + Citrulline  (cytosol)
   Genes: smc02137 or sma0695
   Note: PROTEIN_ASSOCIATION:(smc02137 or sma0695)

22. 4-Guanidinobutanoate amidinohydrolase, EC 3.5.3.7
   H2O + 4-Guanidinobutanoate ⇌ Urea + GABA  (cytosol)
   Genes: smc02420 or smb20128 or sma2371
   Note: PROTEIN_ASSOCIATION:(smc02420 or smb20128 or sma2371)

23. ATP:N-acetyl-L-glutamate 5-phosphotransferase, EC 2.7.2.8
   ATP + N-Acetyl-L-glutamate ⇌ ADP + n-acetylglutamyl-phosphate  (cytosol)
   Genes: (smc03791 or smc01726) or (smc03791 or smc01726)
   Note: PROTEIN_ASSOCIATION:((smc03791 or smc01726) or (smc03791 or smc01726))

24. N acetyl L glutamate 5 semialdehyde NADP plus 5 oxidoreductase phosphrylating, EC 1.2.1.38
   H+ + NADPH + n-acetylglutamyl-phosphate → Phosphate + NADP + 2-Acetamido-5-oxopentanoate  (cytosol)
   Genes: smc01801
   Note: PROTEIN_ASSOCIATION:smc01801

25. 4-Guanidinobutanamide amidohydrolase, EC 3.5.1.4
   H2O + 4-Guanidinobutanamide → NH3 + 4-Guanidinobutanoate  (cytosol)
   Genes: smc01962 or smc02442
   Note: PROTEIN_ASSOCIATION:(smc01962 or smc02442)

26. L-Arginine amidinohydrolase, EC 3.5.3.1
   H2O + L-Arginine → Ornithine + Urea  (cytosol)
   Genes: smc03091
   Note: PROTEIN_ASSOCIATION:smc03091

27. carbamoyl-phosphate:N2-acetyl-L-ornithine carbamoyltransferase, EC 2.1.3.9
   N-Acetylornithine + Carbamoylphosphate → H+ + Phosphate + N-Acetyl-L-citrulline  (cytosol)
   Genes: smc03978 or smb20200 or smc02342
   Note: PROTEIN_ASSOCIATION:(smc03978 or smb20200 or smc02342)

28. trans 4 Hydroxy L proline acceptor oxidoreductase, EC 1.5.-.-
   trans-4-Hydroxy-L-proline + FAD ⇌ FADH2 + 3-Hydroxy-L-1-pyrroline-5-carboxylate  (cytosol)
   Genes: smc02181 or smb20286
   Note: PROTEIN_ASSOCIATION:(smc02181 or smb20286)

29. Agmatine amidinohydrolase, EC 3.5.3.11
   H2O + Agmatine → Putrescine + Urea  (cytosol)
   Genes: smc01802
   Note: PROTEIN_ASSOCIATION:smc01802

30. 4-Aminobutyraldehyde:NAD+ oxidoreductase, EC 1.2.1.3
   H2O + NADP + 4-Aminobutanal → 2 H+ + NADPH + GABA  (cytosol)
   Genes: smc02689 or sma1844 or smb21301 or smc01588 or sma0796 or sma0220
   Note: PROTEIN_ASSOCIATION:(smc02689 or sma1844 or smb21301 or smc01588 or sma0796 or sma0220)

31. 4-aminobutanal:NAD+ 1-oxidoreductase, EC 1.2.1.-, 1.2.1.19, 1.2.1.3
   H2O + NAD + 4-Aminobutanal → 2 H+ + NADH + GABA  (cytosol)
   Genes: (smc02689 or smb21301 or sma1844 or sma0220 or sma0796 or smc01588) or smc01656 or smc04410
   Note: PROTEIN_ASSOCIATION:((smc02689 or smb21301 or sma1844 or sma0220 or sma0796 or smc01588) or smc01656 or smc04410)

32. rxn05126, EC 1.2.1.-
   H2O + NAD + gamma-glutamyl-gamma-butyraldehyde → 2 H+ + NADH + gamma-Glutamyl-GABA  (cytosol)
   Genes: smc04410
   Note: PROTEIN_ASSOCIATION:smc04410

33. N2-succinyl-L-arginine iminohydrolase (decarboxylating), EC 2.6.1.69, 3.5.3.23
   2 H+ + 2 H2O + N2-Succinyl-L-arginine → CO2 + 2 NH3 + N2-Succinyl-L-ornithine  (cytosol)
   Genes: sma0693 or sma1670
   Note: PROTEIN_ASSOCIATION:(sma0693 or sma1670)

Subsystem: Arginine and proline metabolism